purine deoxyribonucleosides degradation II in Thalassiosira pseudonana
Subsystem of phaeogem Thalassiosira pseudonana, a genome-scale metabolic model of Thalassiosira pseudonana. It holds 3 reactions and 9 genes.

reaction | equation | compartment | EC | gene rule | PMID
ADDALT-RXN: adenosine deaminase | 2'-deoxyadenosine + H2O + H+ -> 2'-deoxyinosine + ammonium | cytosol | - | (THAPSDRAFT_268551) or (THAPSDRAFT_23048) or (THAPSDRAFT_269763) or (THAPSDRAFT_34714) or (THAPSDRAFT_21439) or (THAPS_23371) or (THAPS_42740) or (THAPS_23371 and THAPSDRAFT_37724) or (THAPSDRAFT_37724) | -
DEOXYINOPHOSPHOR-RXN: probable purine-nucleoside phosphorylase | 2'-deoxyinosine + phosphate <-> hypoxanthine + 2-deoxy-α-D-ribose 1-phosphate | cytosol | - | THAPSDRAFT_29547 | -
DEOXYGUANPHOSPHOR-RXN: probable purine-nucleoside phosphorylase | 2'-deoxyguanosine + phosphate <-> guanine + 2-deoxy-α-D-ribose 1-phosphate | cytosol | - | THAPSDRAFT_29547 | -